. (ModelSEED/MicrobiomeNotebooks): Fructose and mannose metabolism
Organism: Bifidobacterium breve DSM 20213 = JCM 1192
4 reactions and 4 genes.
The model file names no subsystems; reactions are grouped by the subsystem or pathway that their identifiers have in BiGG, VMH, KEGG or MetaCyc, so a group may be only a fragment of its pathway.

1. D-allulose-6-phosphate 3-epimerase (rxn08118_c0), EC 5.1.3.-
   Allulose 6-phosphate ⇌ H+ + D-fructose-6-phosphate  (cytosol)
   Genes: AMDJJA_07420

2. D-Fructose 1-phosphate D-glyceraldehyde-3-phosphate-lyase (rxn01870_c0), EC 4.1.2.13
   D-fructose-1-phosphate ⇌ Glycerone-phosphate + D-Glyceraldehyde  (cytosol)
   Genes: AMDJJA_00425

3. D-Glucitol:NAD+ 2-oxidoreductase (rxn00634_c0), EC 1.1.1.124, 1.1.1.138, 1.1.1.14
   NAD + Sorbitol ⇌ NADH + H+ + D-Fructose  (cytosol)
   Genes: AMDJJA_08530

4. D-Mannose 6-phosphate 1,6-phosphomutase (rxn01329_c0), EC 5.4.2.8
   D-mannose-6-phosphate ⇌ D-Mannose1-phosphate  (cytosol)
   Genes: AMDJJA_03515

Genes: AMDJJA_07420, AMDJJA_00425, AMDJJA_08530, AMDJJA_03515